Pathway: Microbial metabolism in diverse environments - Agrobacterium pusense CFBP5875 (part 2 of 2)
KEGG pathway rpus01120
Organism: Agrobacterium pusense CFBP5875 (Prokaryotes > Bacteria > Alphaproteobacteria > Agrobacterium)
Genes are placed on KEGG's reference pathway by orthology. The organism may not use every step.

[Further reactions]
(S)-3-Hydroxybutanoyl-CoA <=> Acetoacetyl-CoA. (S)-3-Hydroxybutanoyl-CoA + NADP+ <=> Acetoacetyl-CoA + NADPH + H+ (R01976, EC 1.1.1.157). Catalysed by 3-hydroxybutyryl-CoA dehydrogenase: CFBP5875_16855.
L-Glutamate <=> L-Glutamine. 2 L-Glutamate + NADP+ <=> L-Glutamine + 2-Oxoglutarate + NADPH + H+ (R00114, EC 1.4.1.13). Catalysed by glutamate synthase (NADPH) large chain: CFBP5875_13300, gltB; glutamate synthase (NADPH) small chain: CFBP5875_17520.
L-Glutamate <=> 2-Oxoglutarate. L-Glutamate + NAD+ + H2O <=> 2-Oxoglutarate + Ammonia + NADH + H+ (R00243, EC 1.4.1.2). Catalysed by glutamate dehydrogenase: CFBP5875_12245.
2-Oxoglutarate <=> Succinyl-CoA. 2-Oxoglutarate + CoA + NAD+ <=> Succinyl-CoA + CO2 + NADH + H+ (R08549, EC 1.2.1.105). Catalysed by 2-oxoglutarate dehydrogenase E1 component: CFBP5875_11595; dihydrolipoyl dehydrogenase: lpdA, CFBP5875_11575; 2-oxoglutarate dehydrogenase E2 component (dihydrolipoamide succinyltransferase): odhB (CFBP5875_11590).
4-Aminobutanoate <=> Succinate semialdehyde. 4-Aminobutanoate + Pyruvate <=> Succinate semialdehyde + L-Alanine (R10178, EC 2.6.1.96). Catalysed by 4-aminobutyrate---pyruvate transaminase: CFBP5875_21535.
L-Glutamate <=> L-Glutamyl-tRNA(Glu). tRNA(Glu) + L-Glutamate + ATP <=> L-Glutamyl-tRNA(Glu) + Diphosphate + AMP (R05578, EC 6.1.1.17). Catalysed by glutamyl-tRNA synthetase: CFBP5875_15295.
5-Aminolevulinate <=> Porphobilinogen. 2 5-Aminolevulinate <=> Porphobilinogen + 2 H2O (R00036, EC 4.2.1.24). Catalysed by porphobilinogen synthase: hemB (CFBP5875_04530).
Porphobilinogen <=> Hydroxymethylbilane. 4 Porphobilinogen + H2O <=> Hydroxymethylbilane + 4 Ammonia (R00084, EC 2.5.1.61). Catalysed by hydroxymethylbilane synthase: hemC (CFBP5875_11675).
Hydroxymethylbilane <=> Uroporphyrinogen III. Hydroxymethylbilane <=> Uroporphyrinogen III + H2O (R03165, EC 4.2.1.75). Catalysed by uroporphyrinogen-III synthase: CFBP5875_11680.
Uroporphyrinogen III <=> Precorrin 2. 2 S-Adenosyl-L-methionine + Uroporphyrinogen III <=> 2 S-Adenosyl-L-homocysteine + Precorrin 2 (R03194, EC 2.1.1.107). Catalysed by uroporphyrin-III C-methyltransferase / precorrin-2 dehydrogenase / sirohydrochlorin ferrochelatase: cobA (CFBP5875_06330), cobA (CFBP5875_18825); uroporphyrin-III C-methyltransferase: cobA (CFBP5875_12390).
Precorrin 2 <=> Sirohydrochlorin. Precorrin 2 + NAD+ <=> Sirohydrochlorin + NADH + H+ (R03947, EC 1.3.1.76). Catalysed by uroporphyrin-III C-methyltransferase / precorrin-2 dehydrogenase / sirohydrochlorin ferrochelatase: cobA.
Isocitrate <=> Glyoxylate. Isocitrate <=> Succinate + Glyoxylate (R00479, EC 4.1.3.1). Catalysed by isocitrate/methylisocitrate lyase: aceA.
3-Phospho-D-glycerate <=> 3-Phosphonooxypyruvate. 3-Phospho-D-glycerate + NAD+ <=> 3-Phosphonooxypyruvate + NADH + H+ (R01513, EC 1.1.1.95). Catalysed by D-3-phosphoglycerate dehydrogenase / 2-oxoglutarate reductase: CFBP5875_17130, CFBP5875_18380.
Glycerone phosphate <=> Methylglyoxal. Glycerone phosphate <=> Methylglyoxal + Orthophosphate (R01016, EC 4.2.3.3). Catalysed by methylglyoxal synthase: CFBP5875_13495.
D-Fructose 6-phosphate <=> D-Fructose 1,6-bisphosphate. Diphosphate + D-Fructose 6-phosphate <=> Orthophosphate + D-Fructose 1,6-bisphosphate (R00764, EC 2.7.1.90). Catalysed by diphosphate-dependent phosphofructokinase: CFBP5875_08990.
D-Ribose 5-phosphate <=> 5-Phospho-alpha-D-ribose 1-diphosphate. ATP + D-Ribose 5-phosphate <=> AMP + 5-Phospho-alpha-D-ribose 1-diphosphate (R01049, EC 2.7.6.1). Catalysed by ribose-phosphate pyrophosphokinase: CFBP5875_02130, CFBP5875_09480.
D-Lysine <=> 6-Amino-2-oxohexanoate. D-Lysine + 2-Oxo acid <=> 6-Amino-2-oxohexanoate + D-Amino acid (R02851, EC 2.6.1.21). Catalysed by D-alanine transaminase: CFBP5875_10945.
L-Serine <=> O-Acetyl-L-serine. L-Serine + Acetyl-CoA <=> O-Acetyl-L-serine + CoA (R00586, EC 2.3.1.30). Catalysed by serine O-acetyltransferase: cysE (CFBP5875_06495).
Hydrogen sulfide + O-Acetyl-L-serine <=> Acetate + L-Cysteine. O-Acetyl-L-serine + Hydrogen sulfide <=> L-Cysteine + Acetate (R00897, EC 2.5.1.47). Catalysed by cysteine synthase: CFBP5875_05000, cysK (CFBP5875_14110), CFBP5875_15680.
L-Serine <=> 5,10-Methylenetetrahydromethanopterin. L-Serine + 5,6,7,8-Tetrahydromethanopterin <=> 5,10-Methylenetetrahydromethanopterin + Glycine + H2O (R09099, EC 2.1.2.1). Catalysed by glycine hydroxymethyltransferase: CFBP5875_04800.
2-Phospho-D-glycerate <=> 3-Phospho-D-glycerate (R01518, EC 5.4.2.11, 5.4.2.12). Catalysed by 2,3-bisphosphoglycerate-independent phosphoglycerate mutase: CFBP5875_16305; 2,3-bisphosphoglycerate-dependent phosphoglycerate mutase: CFBP5875_10120.
alpha-D-Glucose 6-phosphate <=> beta-D-Fructose 6-phosphate (R02740, EC 5.3.1.9). Catalysed by glucose-6-phosphate isomerase: CFBP5875_00435.
3-Fumarylpyruvate <=> Fumarate + Pyruvate. 3-Fumarylpyruvate + H2O <=> Fumarate + Pyruvate (R01085, EC 3.7.1.20). Catalysed by fumarylpyruvate hydrolase: CFBP5875_06060.
3,4-Dihydroxybenzoate <=> 3-Carboxy-cis,cis-muconate. 3,4-Dihydroxybenzoate + Oxygen <=> 3-Carboxy-cis,cis-muconate (R01631, EC 1.13.11.3). Catalysed by protocatechuate 3,4-dioxygenase, alpha subunit: pcaG (CFBP5875_14950); protocatechuate 3,4-dioxygenase, beta subunit: pcaH (CFBP5875_14945).
Formate <=> CO2. Formate + NAD+ <=> H+ + CO2 + NADH (R00519, EC 1.17.1.9). Catalysed by formate dehydrogenase major subunit: CFBP5875_22655; formate dehydrogenase iron-sulfur subunit: CFBP5875_22650; formate dehydrogenase subunit delta: CFBP5875_22660; formate dehydrogenase subunit gamma: CFBP5875_22645.
4-Hydroxybenzoate <=> 3,4-Dihydroxybenzoate. 4-Hydroxybenzoate + Oxygen + NADPH + H+ <=> 3,4-Dihydroxybenzoate + NADP+ + H2O (R01298, EC 1.14.13.2). Catalysed by p-hydroxybenzoate 3-monooxygenase: pobA (CFBP5875_14925).
2,3-Dihydroxytoluene <=> 2-Hydroxy-6-keto-2,4-heptadienoate. 2,3-Dihydroxytoluene + Oxygen <=> 2-Hydroxy-6-keto-2,4-heptadienoate (R04089, EC 1.13.11.2). Catalysed by catechol 2,3-dioxygenase: CFBP5875_02535, CFBP5875_03090.
Formaldehyde <=> Formate. Formaldehyde + NAD+ + H2O <=> Formate + NADH + H+ (R00604, EC 1.2.1.46). Catalysed by glutathione-independent formaldehyde dehydrogenase: fdhA (CFBP5875_06475).
S-(Hydroxymethyl)glutathione <=> S-Formylglutathione. S-(Hydroxymethyl)glutathione + NAD+ <=> S-Formylglutathione + NADH + H+ (R06983, EC 1.1.1.284). Catalysed by S-(hydroxymethyl)glutathione dehydrogenase / alcohol dehydrogenase: CFBP5875_06955.
S-Formylglutathione <=> Formate. S-Formylglutathione + H2O <=> Formate + Glutathione (R00527, EC 3.1.2.12). Catalysed by S-formylglutathione hydrolase: fghA (CFBP5875_06220).
D-Gluconic acid <=> 6-Phospho-D-gluconate. ATP + D-Gluconic acid <=> ADP + 6-Phospho-D-gluconate (R01737, EC 2.7.1.12). Catalysed by gluconokinase: CFBP5875_13540.
2-Dehydro-3-deoxy-D-gluconate <=> (4S)-4,6-Dihydroxy-2,5-dioxohexanoate. 2-Dehydro-3-deoxy-D-gluconate + NAD+ <=> (4S)-4,6-Dihydroxy-2,5-dioxohexanoate + NADH + H+ (R01542, EC 1.1.1.127). Catalysed by 2-dehydro-3-deoxy-D-gluconate 5-dehydrogenase: kduD (CFBP5875_14600).
L-Aspartate 4-semialdehyde <=> (2S,4S)-4-Hydroxy-2,3,4,5-tetrahydrodipicolinate. L-Aspartate 4-semialdehyde + Pyruvate <=> (2S,4S)-4-Hydroxy-2,3,4,5-tetrahydrodipicolinate + H2O (R10147, EC 4.3.3.7). Catalysed by 4-hydroxy-tetrahydrodipicolinate synthase: CFBP5875_03070, CFBP5875_03850, CFBP5875_10905, CFBP5875_19075, CFBP5875_20685, CFBP5875_22670.
5-Hydroxyectoine <=> (2S,3S)-2-Acetamido-3-hydroxy-4-aminobutyrate. 5-Hydroxyectoine + H2O <=> (2S,3S)-2-Acetamido-3-hydroxy-4-aminobutyrate (R13638, EC 3.5.4.44). Catalysed by ectoine hydrolase: doeA.
(2S,3S)-2-Acetamido-3-hydroxy-4-aminobutyrate <=> 4-Amino-L-allothreonine. (2S,3S)-2-Acetamido-3-hydroxy-4-aminobutyrate + H2O <=> 4-Amino-L-allothreonine + Acetate (R13639, EC 3.5.1.125). Catalysed by N2-acetyl-L-2,4-diaminobutanoate deacetylase: doeB.
3-Hydroxypimeloyl-CoA <=> 3-Oxopimeloyl-CoA. 3-Hydroxypimeloyl-CoA + NAD+ <=> 3-Oxopimeloyl-CoA + NADH + H+ (R05305, EC 1.1.1.35). Catalysed by 3-hydroxyacyl-CoA dehydrogenase / enoyl-CoA hydratase / 3-hydroxybutyryl-CoA epimerase: CFBP5875_00720.
Xanthine <=> Urate. Xanthine + NAD+ + H2O <=> Urate + NADH + H+ (R02103, EC 1.17.1.4). Catalysed by xanthine dehydrogenase YagR molybdenum-binding subunit: CFBP5875_17865, CFBP5875_18450; xanthine dehydrogenase YagS FAD-binding subunit: CFBP5875_17860, CFBP5875_18455; xanthine dehydrogenase small subunit: xdhA (CFBP5875_09950); xanthine dehydrogenase large subunit: xdhB (CFBP5875_09955); xanthine dehydrogenase YagT iron-sulfur-binding subunit: CFBP5875_17855, paoA (CFBP5875_18460).
5-Hydroxyisourate <=> 5-Hydroxy-2-oxo-4-ureido-2,5-dihydro-1H-imidazole-5-carboxylate. 5-Hydroxyisourate + H2O <=> 5-Hydroxy-2-oxo-4-ureido-2,5-dihydro-1H-imidazole-5-carboxylate (R06601, EC 3.5.2.17). Catalysed by 5-hydroxyisourate hydrolase: uraH (CFBP5875_10015).
(S)-Allantoin <=> Allantoate. (S)-Allantoin + H2O <=> Allantoate (R02425, EC 3.5.2.5). Catalysed by allantoinase: puuE (CFBP5875_10040).
Urea <=> HCO3- + Ammonia. Urea + 2 H2O <=> HCO3- + 2 Ammonia (R13420, EC 3.5.1.5). Catalysed by urease subunit alpha: ureC (CFBP5875_10350); urease subunit beta: CFBP5875_10370; urease subunit gamma: CFBP5875_10380.
Ammonia <=> L-Glutamine. ATP + L-Glutamate + Ammonia <=> ADP + Orthophosphate + L-Glutamine (R00253, EC 6.3.1.2). Catalysed by glutamine synthetase: CFBP5875_01225, glnA (CFBP5875_07450), CFBP5875_09110, CFBP5875_10435, CFBP5875_13530.
(S)-Ureidoglycine <=> (S)-Ureidoglycolate. (S)-Ureidoglycine + H2O <=> (S)-Ureidoglycolate + Ammonia (R05554, EC 3.5.3.26). Catalysed by (S)-ureidoglycine aminohydrolase: CFBP5875_14840.
(S)-Allantoin <=> (R)(-)-Allantoin (R03925, EC 5.1.99.3). Catalysed by allantoin racemase: CFBP5875_14280, CFBP5875_22635.
Urate <=> 5-Hydroxyisourate. Urate + NADH + H+ + Oxygen <=> 5-Hydroxyisourate + NAD+ + H2O (R09514, EC 1.14.13.113). Catalysed by FAD-dependent urate hydroxylase: CFBP5875_18020.
Acrylic acid <=> Acrylamide. Acrylic acid + Ammonia <=> Acrylamide + H2O (R05551, EC 3.5.1.4). Catalysed by amidase: CFBP5875_19290.
3'-Phosphoadenylyl sulfate <=> Adenylyl sulfate. 3'-Phosphoadenylyl sulfate + H2O <=> Adenylyl sulfate + Orthophosphate (R00508, EC 3.1.3.7). Catalysed by 3'(2'), 5'-bisphosphate nucleotidase: cysQ (CFBP5875_10495).
O-Succinyl-L-homoserine + Hydrogen sulfide <=> L-Homocysteine + Succinate (R01288, EC 2.5.1.-). Catalysed by O-succinylhomoserine sulfhydrylase: CFBP5875_00570.
3-Oxoadipate <=> 3-Oxoadipyl-CoA. Succinyl-CoA + 3-Oxoadipate <=> Succinate + 3-Oxoadipyl-CoA (R02990, EC 2.8.3.6). Catalysed by 3-oxoadipate CoA-transferase, alpha subunit: CFBP5875_14910; 3-oxoadipate CoA-transferase, beta subunit: CFBP5875_14905.
Thiosulfate <=> Sulfite. Thiosulfate + Cyanide ion <=> Sulfite + Thiocyanate (R01931, EC 2.8.1.1). Catalysed by thiosulfate/3-mercaptopyruvate sulfurtransferase: sseA (CFBP5875_04990).
Parapyruvate <=> Pyruvate. Parapyruvate <=> 2 Pyruvate (R00008, EC 4.1.3.17). Catalysed by 4-hydroxy-4-methyl-2-oxoglutarate aldolase: CFBP5875_15960.
D-Glucose 1-phosphate <=> UDP-glucose. UTP + D-Glucose 1-phosphate <=> Diphosphate + UDP-glucose (R00289, EC 2.7.7.9). Catalysed by UTP--glucose-1-phosphate uridylyltransferase: galU (CFBP5875_17495), CFBP5875_19755.
UDP-glucose <=> UDP-glucuronate. UDP-glucose + H2O + 2 NAD+ <=> UDP-glucuronate + 2 NADH + 2 H+ (R00286, EC 1.1.1.22). Catalysed by UDPglucose 6-dehydrogenase: CFBP5875_20250.
4-Carboxy-4-hydroxy-2-oxoadipate <=> Pyruvate + Oxaloacetate. 4-Carboxy-4-hydroxy-2-oxoadipate <=> Oxaloacetate + Pyruvate (R00350, EC 4.1.3.17). Catalysed by 4-hydroxy-4-methyl-2-oxoglutarate aldolase: CFBP5875_15960.
O-Phospho-L-serine <=> L-Serine. O-Phospho-L-serine + H2O <=> L-Serine + Orthophosphate (R00582, EC 3.1.3.3). Catalysed by phosphoserine phosphatase: serB (CFBP5875_08655).
(R)-Lactate <=> Pyruvate. (R)-Lactate + NAD+ <=> Pyruvate + NADH + H+ (R00704, EC 1.1.1.28). Catalysed by D-lactate dehydrogenase: CFBP5875_18970.
Ethanol <=> Acetaldehyde. Ethanol + NADP+ <=> Acetaldehyde + NADPH + H+ (R00746, EC 1.1.1.2). Catalysed by alcohol dehydrogenase (NADP+): CFBP5875_06435, CFBP5875_08575.
Ethanol <=> Acetaldehyde. Ethanol + NAD+ <=> Acetaldehyde + NADH + H+ (R00754, EC 1.1.1.1). Catalysed by S-(hydroxymethyl)glutathione dehydrogenase / alcohol dehydrogenase: CFBP5875_06955; alcohol dehydrogenase, propanol-preferring: adhP (CFBP5875_01630), CFBP5875_09155.
D-Fructose 1-phosphate <=> Glycerone phosphate. D-Fructose 1-phosphate <=> Glycerone phosphate + D-Glyceraldehyde (R02568, EC 4.1.2.13). Catalysed by fructose-bisphosphate aldolase, class I: CFBP5875_17305.
alpha-D-Glucose <=> beta-D-Glucose (R01602, EC 5.1.3.3). Catalysed by aldose 1-epimerase: CFBP5875_12020, CFBP5875_19920, CFBP5875_22710.
D-Glucono-1,5-lactone <=> D-Gluconic acid. D-Glucono-1,5-lactone + H2O <=> D-Gluconic acid (R01519, EC 3.1.1.17). Catalysed by gluconolactonase: CFBP5875_19650.
beta-D-Glucose <=> beta-D-Glucose 6-phosphate. ATP + beta-D-Glucose <=> ADP + beta-D-Glucose 6-phosphate (R01600, EC 2.7.1.2). Catalysed by glucokinase: CFBP5875_13490.
alpha-D-Glucose <=> alpha-D-Glucose 6-phosphate. ATP + alpha-D-Glucose <=> ADP + alpha-D-Glucose 6-phosphate (R01786, EC 2.7.1.2). Catalysed by glucokinase: CFBP5875_13490.
D-Glucose 1-phosphate <=> alpha-D-Glucose 6-phosphate (R00959, EC 5.4.2.2). Catalysed by phosphoglucomutase: CFBP5875_19875.
Butanoyl-CoA <=> Crotonoyl-CoA. Butanoyl-CoA + FAD <=> FADH2 + Crotonoyl-CoA (R01175, EC 1.3.8.1). Catalysed by butyryl-CoA dehydrogenase: CFBP5875_16330.
myo-Inositol <=> 2,4,6/3,5-Pentahydroxycyclohexanone. myo-Inositol + NAD+ <=> 2,4,6/3,5-Pentahydroxycyclohexanone + NADH + H+ (R01183, EC 1.1.1.18). Catalysed by myo-inositol 2-dehydrogenase / D-chiro-inositol 1-dehydrogenase: CFBP5875_14870, iolG (CFBP5875_19560).
2,4,6/3,5-Pentahydroxycyclohexanone <=> 3D-3,5/4-Trihydroxycyclohexane-1,2-dione. 2,4,6/3,5-Pentahydroxycyclohexanone <=> 3D-3,5/4-Trihydroxycyclohexane-1,2-dione + H2O (R02782, EC 4.2.1.44). Catalysed by inosose dehydratase: iolE (CFBP5875_15080), CFBP5875_19300.
3D-3,5/4-Trihydroxycyclohexane-1,2-dione <=> 5-Deoxy-D-glucuronate. 3D-3,5/4-Trihydroxycyclohexane-1,2-dione + H2O <=> 5-Deoxy-D-glucuronate (R08603, EC 3.7.1.22). Catalysed by 3D-(3,5/4)-trihydroxycyclohexane-1,2-dione acylhydrolase (decyclizing): iolD (CFBP5875_15075).
5-Deoxy-D-glucuronate <=> 2-Deoxy-5-keto-D-gluconic acid (R08503, EC 5.3.1.30). Catalysed by 5-deoxy-glucuronate isomerase: iolB (CFBP5875_15085).
2-Deoxy-5-keto-D-gluconic acid <=> 2-Deoxy-5-keto-D-gluconic acid 6-phosphate. 2-Deoxy-5-keto-D-gluconic acid + ATP <=> 2-Deoxy-5-keto-D-gluconic acid 6-phosphate + ADP (R05661, EC 2.7.1.92). Catalysed by 5-dehydro-2-deoxygluconokinase: iolC (CFBP5875_15070).
Pyridoxamine <=> Pyridoxal. Pyridoxamine + H2O + Oxygen <=> Pyridoxal + Ammonia + Hydrogen peroxide (R01710, EC 1.4.3.5). Catalysed by pyridoxamine 5'-phosphate oxidase: pdxH (CFBP5875_02325).
Pyridoxine <=> Pyridoxal. Pyridoxine + Oxygen <=> Pyridoxal + Hydrogen peroxide (R01711, EC 1.4.3.5). Catalysed by pyridoxamine 5'-phosphate oxidase: pdxH.
L-Homoserine <=> O-Phospho-L-homoserine. ATP + L-Homoserine <=> ADP + O-Phospho-L-homoserine (R01771, EC 2.7.1.39). Catalysed by homoserine kinase type II: CFBP5875_02405.
O-Phospho-L-homoserine <=> L-Threonine. O-Phospho-L-homoserine + H2O <=> L-Threonine + Orthophosphate (R01466, EC 4.2.3.1). Catalysed by threonine synthase: CFBP5875_02460.
L-Threonine <=> Glycine. L-Threonine <=> Glycine + Acetaldehyde (R00751, EC 4.1.2.48). Catalysed by threonine aldolase: CFBP5875_17530.
L-Homoserine <=> L-Aspartate 4-semialdehyde. L-Homoserine + NAD+ <=> L-Aspartate 4-semialdehyde + NADH + H+ (R01773, EC 1.1.1.3). Catalysed by homoserine dehydrogenase: CFBP5875_06560.
L-Homoserine <=> L-Aspartate 4-semialdehyde. L-Homoserine + NADP+ <=> L-Aspartate 4-semialdehyde + NADPH + H+ (R01775, EC 1.1.1.3). Catalysed by homoserine dehydrogenase: CFBP5875_06560.
L-Homoserine <=> O-Succinyl-L-homoserine. Succinyl-CoA + L-Homoserine <=> CoA + O-Succinyl-L-homoserine (R01777, EC 2.3.1.46). Catalysed by homoserine O-succinyltransferase/O-acetyltransferase: CFBP5875_12015.
L-Rhamnose <=> L-Rhamnulose (R02437, EC 5.3.1.14). Catalysed by L-rhamnose isomerase / sugar isomerase: rhaI (CFBP5875_16375).
2,4-Diketo-3-deoxy-L-fuconate <=> (S)-Lactate. 2,4-Diketo-3-deoxy-L-fuconate + H2O <=> (S)-Lactate + Pyruvate (R10691, EC 3.7.1.26). Catalysed by 2,4-didehydro-3-deoxy-L-rhamnonate hydrolase: CFBP5875_12660.
D-Mannonate <=> D-Fructuronate. D-Mannonate + NAD+ <=> D-Fructuronate + NADH + H+ (R02454, EC 1.1.1.57). Catalysed by fructuronate reductase: CFBP5875_20105.
epsilon-Caprolactone <=> 6-Hydroxyhexanoic acid. epsilon-Caprolactone + H2O <=> 6-Hydroxyhexanoic acid (R03751, EC 3.1.1.17). Catalysed by gluconolactonase: CFBP5875_19650.
N-Succinyl-LL-2,6-diaminoheptanedioate <=> LL-2,6-Diaminoheptanedioate. N-Succinyl-LL-2,6-diaminoheptanedioate + H2O <=> Succinate + LL-2,6-Diaminoheptanedioate (R02734, EC 3.5.1.18). Catalysed by succinyl-diaminopimelate desuccinylase: dapE (CFBP5875_00230).
LL-2,6-Diaminoheptanedioate <=> meso-2,6-Diaminoheptanedioate (R02735, EC 5.1.1.7). Catalysed by diaminopimelate epimerase: CFBP5875_11905.
meso-2,6-Diaminoheptanedioate <=> L-Lysine. meso-2,6-Diaminoheptanedioate <=> L-Lysine + CO2 (R00451, EC 4.1.1.20). Catalysed by diaminopimelate decarboxylase: CFBP5875_06975, lysA (CFBP5875_16880).
2-Carboxy-2,5-dihydro-5-oxofuran-2-acetate <=> 3-Carboxy-cis,cis-muconate (R03307, EC 5.5.1.2). Catalysed by 3-carboxy-cis,cis-muconate cycloisomerase: CFBP5875_14955.
2-Carboxy-2,5-dihydro-5-oxofuran-2-acetate <=> 2-Oxo-2,3-dihydrofuran-5-acetate. 2-Carboxy-2,5-dihydro-5-oxofuran-2-acetate <=> 2-Oxo-2,3-dihydrofuran-5-acetate + CO2 (R03470, EC 4.1.1.44). Catalysed by 4-carboxymuconolactone decarboxylase: CFBP5875_02855, pcaC (CFBP5875_14940).
3-Hydroxy-3-(4-methylpent-3-en-1-yl)glutaryl-CoA <=> 7-Methyl-3-oxo-6-octenoyl-CoA. 3-Hydroxy-3-(4-methylpent-3-en-1-yl)glutaryl-CoA <=> 7-Methyl-3-oxo-6-octenoyl-CoA + Acetate (R08090, EC 4.1.3.4). Catalysed by hydroxymethylglutaryl-CoA lyase: CFBP5875_16355.
(2E)-5-Methylhexa-2,4-dienoyl-CoA <=> 3-Hydroxy-5-methylhex-4-enoyl-CoA. (2E)-5-Methylhexa-2,4-dienoyl-CoA + H2O <=> 3-Hydroxy-5-methylhex-4-enoyl-CoA (R08093, EC 4.2.1.17). Catalysed by enoyl-CoA hydratase: CFBP5875_14160; 3-hydroxyacyl-CoA dehydrogenase / enoyl-CoA hydratase / 3-hydroxybutyryl-CoA epimerase: CFBP5875_00720.
3-Hydroxy-5-methylhex-4-enoyl-CoA <=> 5-Methyl-3-oxo-4-hexenoyl-CoA. 3-Hydroxy-5-methylhex-4-enoyl-CoA + NAD+ <=> 5-Methyl-3-oxo-4-hexenoyl-CoA + NADH + H+ (R08094, EC 1.1.1.35). Catalysed by 3-hydroxyacyl-CoA dehydrogenase / enoyl-CoA hydratase / 3-hydroxybutyryl-CoA epimerase: CFBP5875_00720.
O-Phospho-L-serine <=> 3-Phosphonooxypyruvate. O-Phospho-L-serine + 2-Oxoglutarate <=> 3-Phosphonooxypyruvate + L-Glutamate (R04173, EC 2.6.1.52). Catalysed by phosphoserine aminotransferase: CFBP5875_17135.
2,3,4,5-Tetrahydrodipicolinate <=> (2S,4S)-4-Hydroxy-2,3,4,5-tetrahydrodipicolinate. 2,3,4,5-Tetrahydrodipicolinate + NAD+ + H2O <=> (2S,4S)-4-Hydroxy-2,3,4,5-tetrahydrodipicolinate + NADH + H+ (R04198, EC 1.17.1.8). Catalysed by 4-hydroxy-tetrahydrodipicolinate reductase: CFBP5875_13485.
2,3,4,5-Tetrahydrodipicolinate <=> (2S,4S)-4-Hydroxy-2,3,4,5-tetrahydrodipicolinate. 2,3,4,5-Tetrahydrodipicolinate + NADP+ + H2O <=> (2S,4S)-4-Hydroxy-2,3,4,5-tetrahydrodipicolinate + NADPH + H+ (R04199, EC 1.17.1.8). Catalysed by 4-hydroxy-tetrahydrodipicolinate reductase: CFBP5875_13485.
2,3,4,5-Tetrahydrodipicolinate <=> N-Succinyl-2-L-amino-6-oxoheptanedioate. Succinyl-CoA + 2,3,4,5-Tetrahydrodipicolinate + H2O <=> CoA + N-Succinyl-2-L-amino-6-oxoheptanedioate (R04365, EC 2.3.1.117). Catalysed by 2,3,4,5-tetrahydropyridine-2,6-dicarboxylate N-succinyltransferase: dapD (CFBP5875_00235).
N-Succinyl-LL-2,6-diaminoheptanedioate <=> N-Succinyl-2-L-amino-6-oxoheptanedioate. N-Succinyl-LL-2,6-diaminoheptanedioate + 2-Oxoglutarate <=> N-Succinyl-2-L-amino-6-oxoheptanedioate + L-Glutamate (R04475, EC 2.6.1.17). Catalysed by acetylornithine/N-succinyldiaminopimelate aminotransferase: CFBP5875_00550.
3-Sulfocatechol <=> 2-Hydroxymuconate. 3-Sulfocatechol + Oxygen + H2O <=> 2-Hydroxymuconate + Sulfite (R07795, EC 1.13.11.2). Catalysed by catechol 2,3-dioxygenase: CFBP5875_02535, CFBP5875_03090.
Chloroacetaldehyde <=> Chloroacetic acid. Chloroacetaldehyde + NAD+ + H2O <=> Chloroacetic acid + NADH + H+ (R05286, EC 1.2.1.3). Catalysed by aldehyde dehydrogenase (NAD+): CFBP5875_20890.
Chloroacetic acid <=> Glycolate. Chloroacetic acid + H2O <=> Glycolate + Hydrochloric acid (R05287, EC 3.8.1.2, 3.8.1.3). Catalysed by 2-haloacid dehalogenase: CFBP5875_16000; haloacetate dehalogenase: CFBP5875_18125.
trans-3-Chloro-2-propene-1-ol <=> trans-3-Chloroallyl aldehyde. trans-3-Chloro-2-propene-1-ol + NAD+ <=> trans-3-Chloroallyl aldehyde + NADH + H+ (R05233, EC 1.1.1.1). Catalysed by S-(hydroxymethyl)glutathione dehydrogenase / alcohol dehydrogenase: CFBP5875_06955; alcohol dehydrogenase, propanol-preferring: adhP, CFBP5875_09155.
trans-3-Chloroallyl aldehyde <=> trans-3-Chloroacrylic acid. trans-3-Chloroallyl aldehyde + H2O <=> trans-3-Chloroacrylic acid + 2 H+ (R05237, EC 1.2.1.3). Catalysed by aldehyde dehydrogenase (NAD+): CFBP5875_20890.
cis-3-Chloro-2-propene-1-ol <=> cis-3-Chloroallyl aldehyde. cis-3-Chloro-2-propene-1-ol + NAD+ <=> cis-3-Chloroallyl aldehyde + NADH + H+ (R05234, EC 1.1.1.1). Catalysed by S-(hydroxymethyl)glutathione dehydrogenase / alcohol dehydrogenase: CFBP5875_06955; alcohol dehydrogenase, propanol-preferring: adhP, CFBP5875_09155.
cis-3-Chloroallyl aldehyde <=> cis-3-Chloroacrylic acid. cis-3-Chloroallyl aldehyde + H2O <=> cis-3-Chloroacrylic acid + 2 H+ (R05238, EC 1.2.1.3). Catalysed by aldehyde dehydrogenase (NAD+): CFBP5875_20890.
3-Vinylcatechol <=> 2-Hydroxy-6-oxoocta-2,4,7-trienoate. 3-Vinylcatechol + Oxygen <=> 2-Hydroxy-6-oxoocta-2,4,7-trienoate (R05404, EC 1.13.11.2). Catalysed by catechol 2,3-dioxygenase: CFBP5875_02535, CFBP5875_03090.
Phenylpropanoate <=> cis-3-(Carboxy-ethyl)-3,5-cyclo-hexadiene-1,2-diol. Phenylpropanoate + Oxygen + NADH + H+ <=> cis-3-(Carboxy-ethyl)-3,5-cyclo-hexadiene-1,2-diol + NAD+ (R06782, EC 1.14.12.19). Catalysed by 3-phenylpropionate/trans-cinnamate dioxygenase ferredoxin reductase component: CFBP5875_03800.
4-Chlorocatechol <=> 5-Chloro-2-hydroxymuconic semialdehyde. 4-Chlorocatechol + Oxygen <=> 5-Chloro-2-hydroxymuconic semialdehyde (R05406, EC 1.13.11.2). Catalysed by catechol 2,3-dioxygenase: CFBP5875_02535, CFBP5875_03090.
D-Mannonate <=> 2-Dehydro-3-deoxy-D-gluconate. D-Mannonate <=> 2-Dehydro-3-deoxy-D-gluconate + H2O (R05606, EC 4.2.1.8). Catalysed by mannonate dehydratase: uxuA (CFBP5875_21765), CFBP5875_22200.
1-Hydroxymethylnaphthalene <=> 1-Naphthaldehyde. 1-Hydroxymethylnaphthalene + NAD+ <=> 1-Naphthaldehyde + NADH + H+ (R06917, EC 1.1.1.1). Catalysed by S-(hydroxymethyl)glutathione dehydrogenase / alcohol dehydrogenase: CFBP5875_06955; alcohol dehydrogenase, propanol-preferring: adhP, CFBP5875_09155.
(2-Naphthyl)methanol <=> 2-Naphthaldehyde. (2-Naphthyl)methanol + NAD+ <=> 2-Naphthaldehyde + NADH + H+ (R06927, EC 1.1.1.1). Catalysed by S-(hydroxymethyl)glutathione dehydrogenase / alcohol dehydrogenase: CFBP5875_06955; alcohol dehydrogenase, propanol-preferring: adhP, CFBP5875_09155.
2-Phenylacetamide <=> Phenylacetic acid. 2-Phenylacetamide + H2O <=> Phenylacetic acid + Ammonia (R02540, EC 3.5.1.4). Catalysed by amidase: CFBP5875_19290.
Benzamide <=> Benzoate. Benzamide + H2O <=> Benzoate + Ammonia (R05590, EC 3.5.1.4). Catalysed by amidase: CFBP5875_19290.
Trinitrotoluene <=> 4-Hydroxylamino-2,6-dinitrotoluene. Trinitrotoluene + 2 NADPH + 2 H+ <=> 4-Hydroxylamino-2,6-dinitrotoluene + 2 NADP+ + H2O (R08014, EC 1.-.-.-). Catalysed by N-ethylmaleimide reductase: CFBP5875_09345.
Trinitrotoluene <=> 4-Hydroxylamino-2,6-dinitrotoluene. Trinitrotoluene + 2 NADH + 2 H+ <=> 4-Hydroxylamino-2,6-dinitrotoluene + 2 NAD+ + H2O (R08017, EC 1.-.-.-). Catalysed by N-ethylmaleimide reductase: CFBP5875_09345.
Trinitrotoluene <=> 2-Hydroxylamino-4,6-dinitrotoluene. Trinitrotoluene + 2 NADH + 2 H+ <=> 2-Hydroxylamino-4,6-dinitrotoluene + 2 NAD+ + H2O (R08042, EC 1.-.-.-). Catalysed by N-ethylmaleimide reductase: CFBP5875_09345.
L-Fucose <=> L-Fucono-1,5-lactone. L-Fucose + NAD+ <=> L-Fucono-1,5-lactone + NADH + H+ (R08926, EC 1.1.1.122). Catalysed by D-threo-aldose 1-dehydrogenase: CFBP5875_12500.
L-Fucono-1,5-lactone <=> L-Fuconate. L-Fucono-1,5-lactone + H2O <=> L-Fuconate (R10689, EC 3.1.1.120). Catalysed by L-fucono-1,5-lactonase: CFBP5875_12495.
L-Fuconate <=> 2-Dehydro-3-deoxy-L-fuconate. L-Fuconate <=> 2-Dehydro-3-deoxy-L-fuconate + H2O (R03688, EC 4.2.1.68). Catalysed by L-fuconate dehydratase: CFBP5875_12475.
2-Dehydro-3-deoxy-L-fuconate <=> 2,4-Diketo-3-deoxy-L-fuconate. 2-Dehydro-3-deoxy-L-fuconate + NAD+ <=> 2,4-Diketo-3-deoxy-L-fuconate + NADH + H+ (R10690, EC 1.1.1.434). Catalysed by 2-dehydro-3-deoxy-L-fuconate 4-dehydrogenase: CFBP5875_15340.
1D-chiro-Inositol <=> 1-Keto-D-chiro-inositol. 1D-chiro-Inositol + NAD+ <=> 1-Keto-D-chiro-inositol + NADH + H+ (R09951, EC 1.1.1.369). Catalysed by myo-inositol 2-dehydrogenase / D-chiro-inositol 1-dehydrogenase: CFBP5875_14870, iolG.
1-Keto-D-chiro-inositol <=> 2,4,6/3,5-Pentahydroxycyclohexanone (R09952, EC 5.3.99.11). Catalysed by 2-keto-myo-inositol isomerase: CFBP5875_14865.
Methanesulfonic acid <=> Sulfite. Methanesulfonic acid + Reduced FMN + Oxygen <=> FMN + Sulfite + H2O + Formaldehyde (R10206, EC 1.14.14.34, 1.14.14.5). Catalysed by FMN reductase: CFBP5875_15770; alkanesulfonate monooxygenase: CFBP5875_15760, ssuD (CFBP5875_16100), CFBP5875_16115, CFBP5875_21740.
Oxamate <=> Ammonia + Oxalate. Oxamate + H2O <=> Oxalate + Ammonia (R11617, EC 3.5.1.126). Catalysed by oxamate amidohydrolase: CFBP5875_20540.

[Other genes on the map]
CFBP5875_23475: CoA transferase [K01796; EC 5.1.99.4]
kduI (CFBP5875_14605): 5-dehydro-4-deoxy-D-glucuronate isomerase [K01815; EC 5.3.1.17]
CFBP5875_08545: fucose-binding protein [K02431; EC 5.1.3.29]
CFBP5875_05640: (2Fe-2S)-binding protein [K04755]
CFBP5875_14620: cupin domain-containing protein [K26933; EC 4.2.99.25]

[Modules complete in this genome]
Pentose phosphate pathway (Pentose phosphate cycle) (M00004)
Pentose phosphate pathway, oxidative phase, glucose-6P => ribulose-5P (M00006)
Pentose phosphate pathway, non-oxidative phase, fructose-6P => ribose-5P (M00007)
Entner-Doudoroff pathway, glucose-6P => glyceraldehyde-3P + pyruvate (M00008)
Assimilatory nitrate reduction, nitrate => ammonia (M00531)
CAM (Crassulacean acid metabolism), light (M00169)
Ectoine degradation, ectoine => aspartate (M00919)
